Fructose Metabolism (SMP0440858)

Organism: Escherichia fergusonii ATCC 35469
Category: Metabolite Pathway / Metabolic
Propagated by homology from SMP0000930

Summary
Fructose metabolism begins with the transport of Beta-D-fructofuranose through a fructose PTS permease, resulting in a Beta-D-fructofuranose 1-phosphate. This compound is phosphorylated by an ATP driven 1-phosphofructokinase resulting in a fructose 1,6-biphosphate. This compound can either react with a fructose bisphosphate aldolase class 1 resulting in D-glyceraldehyde 3-phosphate and a dihydroxyacetone phosphate or through a fructose biphosphate aldolase class 2 resulting in a D-glyceraldehyde 3-phosphate. This compound can then either react in a reversible triosephosphate isomerase resulting in a dihydroxyacetone phosphate or react with a phosphate through a NAD dependent Glyceraldehyde 3-phosphate dehydrogenase resulting in a glyceric acid 1,3-biphosphate. This compound is desphosphorylated by a phosphoglycerate kinase resulting in a 3-phosphoglyceric acid.This compound in turn can either react with a 2,3-bisphosphoglycerate-independent phosphoglycerate mutase or a 2,3-bisphosphoglycerate-independent phosphoglycerate mutase resulting in a 2-phospho-D-glyceric acid. This compound interacts with an enolase resulting in a phosphoenolpyruvic acid and water. Phosphoenolpyruvic acid can react either through a AMP driven phosphoenoylpyruvate synthase or a ADP driven pyruvate kinase protein complex resulting in a pyruvic acid. Pyruvic acid reacts with CoA through a NAD driven pyruvate dehydrogenase complex resulting in a carbon dioxide and a Acetyl-CoA which gets incorporated into the TCA cycle pathway.